Peptidoglycan biosynthesis in Escherichia coli (strain K12 / W3110 / ATCC 27325 / DSM 5911)
Subsystem of Path2Models BMID000000140427, a genome-scale metabolic model of Escherichia coli (strain K12 / W3110 / ATCC 27325 / DSM 5911). It holds 14 reactions and 12 genes.
The model assigns no subsystems; reactions are grouped by the KEGG pathway of their KEGG reaction, so a group may be only a fragment of its pathway. Arrows are two-way because the pipeline did not curate directions.

1. UDP-N-acetylmuramoyl-L-alanyl-D-glutamyl-meso-2,6-diaminoheptanedioate:D-alanyl-D-alanine ligase(ADP-forming) (MNXR5251_i), EC 6.3.2.10, 6.3.2.15
   H(+) + UDP-N-acetylmuramoyl-L-alanyl-D-glutamyl-6-carboxy-L-lysyl-D-alanyl-D-alanine + ADP + phosphate <=> UDP-N-acetylmuramoyl-L-alanyl-D-gamma-glutamyl-meso-2,6-diaminoheptanedioate(4-) + ATP + D-alanyl-D-alanine  (intracellular)
   Genes: Y75_p0085

2. D-alanine:D-alanine ligase (ADP-forming) (MNXR614_i), EC 6.3.2.4
   H(+) + D-alanyl-D-alanine + ADP + phosphate <=> 2 D-alanine zwitterion + ATP  (intracellular)
   Genes: Y75_p0091 or Y75_p0370

3. UDP-N-acetylmuramoyl-L-alanyl-D-glutamyl-L-lysine:alanyl-D-alanine ligase (ADP-forming) (MNXR56012_i), EC 6.3.2.10
   H(+) + ADP + UDP-N-acetyl-alpha-D-muramoyl-L-alanyl-gamma-D-glutamyl-L-lysyl-D-alanyl-D-alanine + phosphate <=> ATP + D-alanyl-D-alanine + UDP-N-acetylmuramoyl-L-alanyl-D-gamma-glutamyl-L-lysine(3-)  (intracellular)
   Genes: Y75_p0085

4. UDP-N-acetylmuramoyl-L-alanyl-D-glutamate:(L)-meso-2,6-diaminoheptanedioate gamma-ligase (ADP-forming) (MNXR5186_i), EC 6.3.2.13
   H(+) + UDP-N-acetylmuramoyl-L-alanyl-D-gamma-glutamyl-meso-2,6-diaminoheptanedioate(4-) + ADP + phosphate <=> ATP + meso-2,6-diaminopimelic acid dizwitterion + UDP-N-acetylmuramoyl-L-alanyl-D-glutamate(4-)  (intracellular)
   Genes: Y75_p0084

5. UDP-N-acetylmuramoyl-L-alanine:D-glutamate ligase(ADP-forming) (MNXR5205_i), EC 6.3.2.9
   H(+) + ADP + phosphate + UDP-N-acetylmuramoyl-L-alanyl-D-glutamate(4-) <=> UDP-N-acetylmuramoyl-L-alaninate(3-) + ATP + D-glutamate  (intracellular)
   Genes: Y75_p0087

6. UDP-N-acetylmuramate:L-alanine ligase (ADP-forming) (MNXR55986_i), EC 6.3.2.8
   H(+) + UDP-N-acetylmuramoyl-L-alaninate(3-) + ADP + phosphate <=> ATP + L-alanine zwitterion + UDP-N-acetyl-alpha-D-muramate  (intracellular)
   Genes: Y75_p0090

7. UDP-N-acetylmuramate:NADP+ oxidoreductase (MNXR56251_i), EC 1.1.1.158
   H(+) + NADH(2-) + UDP-N-acetyl-3-O-(1-carboxylatovinyl)-alpha-D-glucosamine <=> UDP-N-acetyl-alpha-D-muramate + NAD(+)  (intracellular)
   Genes: Y75_p3220

8. UDP-N-acetylmuramate:NADP+ oxidoreductase (MNXR55988_i), EC 1.1.1.158
   H(+) + UDP-N-acetyl-3-O-(1-carboxylatovinyl)-alpha-D-glucosamine + NADPH <=> NADP(+) + UDP-N-acetyl-alpha-D-muramate  (intracellular)
   Genes: Y75_p3220

9. undecaprenyl-diphosphate phosphohydrolase (MNXR56541_i), EC 3.6.1.27
   H2O + Undecaprenyl diphosphate <=> H(+) + ditrans,octacis-undecaprenyl phosphate + phosphate  (intracellular)
   Genes: Y75_p0814 or Y75_p2983

10. UDPMurAc(oyl-L-Ala-D-gamma-Glu-L-Lys-D-Ala-D-Ala):undecaprenyl-phosphate phospho-N-acetylmuramoyl-pentapeptide-transferase (MNXR59903_i), EC 2.7.8.13
   undecaprenyldiphosphonato-N-acetylmuramoyl-L-alanyl-D-gamma-glutamyl-L-lysyl-D-alanyl-D-alanine + UMP(2-) <=> UDP-N-acetyl-alpha-D-muramoyl-L-alanyl-gamma-D-glutamyl-L-lysyl-D-alanyl-D-alanine + ditrans,octacis-undecaprenyl phosphate  (intracellular)
   Genes: Y75_p0086

11. UDP-N-acetylmuramoyl-L-alanyl-gamma-D-glutamyl-meso-2,6-diaminopimeloyl-D-alanyl-D-alanine:undecaprenyl-phosphate phospho-N-acetylmuramoyl-pentapeptide-transferase (MNXR36199_i), EC 2.7.8.13
   UDP-N-acetylmuramoyl-L-alanyl-D-glutamyl-6-carboxy-L-lysyl-D-alanyl-D-alanine + ditrans,octacis-undecaprenyl phosphate <=> N-acetylmuramoyl-L-alanyl-D-glutamyl-meso-2,6-diaminopimelyl-D-alanyl-D-alanine-diphosphoundecaprenol + UMP(2-)  (intracellular)
   Genes: Y75_p0086

12. UDP-N-acetyl-D-glucosamine:undecaprenyl-diphospho-N-acetylmuramoyl-L-alanyl-gamma-D-glutamyl-meso-2,6-diaminopimeloyl-D-alanyl-D-alanine 4-beta-N-acetylglucosaminlytransferase (MNXR55985_i), EC 2.4.1.227
   H(+) + N-acetylmuramoyl-L-alanyl-D-glutamyl-meso-2,6-diaminopimelyl-D-alanyl-D-alanine-diphosphoundecaprenyl-N-acetylglucosamine + UDP <=> N-acetylmuramoyl-L-alanyl-D-glutamyl-meso-2,6-diaminopimelyl-D-alanyl-D-alanine-diphosphoundecaprenol + UDP-N-acetyl-alpha-D-glucosamine(2-)  (intracellular)
   Genes: Y75_p0089

13. Phosphoenolpyruvate:UDP-N-acetyl-D-glucosamine 1-carboxyvinyl-transferase (MNXR55980_i), EC 2.5.1.7
   UDP-N-acetyl-alpha-D-glucosamine(2-) + phosphoenolpyruvate <=> UDP-N-acetyl-3-O-(1-carboxylatovinyl)-alpha-D-glucosamine + phosphate  (intracellular)
   Genes: Y75_p3109

14. UDP-N-acetyl-D-glucosamine:N-acetyl-alpha-D-muramyl(oyl-L-Ala-gamma-D-Glu-L-Lys-D-Ala-D-Ala)-diphosphoundecaprenol 4-beta-N-acetylglucosaminlytransferase (MNXR55984_i), EC 2.4.1.227
   H(+) + undecaprenyldiphosphonato-N-acetyl-(N-acetylglucosaminyl)muramoyl-L-alanyl-gamma-D-glutamyl-L-lysyl-D-alanyl-D-alanine + UDP <=> undecaprenyldiphosphonato-N-acetylmuramoyl-L-alanyl-D-gamma-glutamyl-L-lysyl-D-alanyl-D-alanine + UDP-N-acetyl-alpha-D-glucosamine(2-)  (intracellular)
   Genes: Y75_p0089

Genes: Y75_p0085, Y75_p0084, Y75_p0090, Y75_p0087, Y75_p0091, Y75_p0370, Y75_p3109, Y75_p3220, Y75_p0814, Y75_p2983, Y75_p0089, Y75_p0086